Generated by homology with MetaCyc database (JunGeng/Microbiota-D3): inosine-5'-phosphate biosynthesis II
Organism: Megasphaera elsdenii
5 reactions and 5 genes.

1. inosine monophosphate cyclohydrolase;IMP cyclohydrolase (IMPCYCLOHYDROLASE-RXN), EC 3.5.4.10
   IMP + H2O <=> 5-formamido-1-(5-phospho-D-ribosyl)-imidazole-4-carboxamide  (system)
   Genes: WP_014016575.1 or WP_054336286.1

2. phosphoribosylaminoimidazolecarboxamide formyltransferase;AICAR transformylase;aminoimidazole carboxamide ribonucleotide formyltransferase (AICARTRANSFORM-RXN), EC 2.1.2.3
   5-amino-1-(5-phospho-D-ribosyl)imidazole-4-carboxamide + FORMYL-THF-GLU-N <=> 5-formamido-1-(5-phospho-D-ribosyl)-imidazole-4-carboxamide + H4PteGlun  (system)
   Genes: WP_014016575.1 or WP_054336286.1

3. phosphoribosylaminoimidazole carboxylase (AIRCARBOXY-RXN), EC 4.1.1.21
   5-amino-1-(5-phospho-D-ribosyl)imidazole-4-carboxylate + 2 H+ <=> 5-amino-1-(5-phospho-beta-D-ribosyl)imidazole + CO2  (system)
   Genes: WP_054336744.1

4. phosphoribosylaminoimidazole-succinocarboxamide synthase;phosphoribosylamidoimidazole-succinocarboxamide synthetase (SAICARSYN-RXN), EC 6.3.2.6
   ATP + L-aspartate + 5-amino-1-(5-phospho-D-ribosyl)imidazole-4-carboxylate => ADP + 5'-phosphoribosyl-4-(N-succinocarboxamide)-5-aminoimidazole + H+ + phosphate  (system)
   Genes: WP_014016541.1

5. adenylosuccinate lyase;SAICAR lyase;5'-phosphoribosyl-4-(N-succinocarboxamide)-5-aminoimidazole lyase (AICARSYN-RXN), EC 4.3.2.2
   5'-phosphoribosyl-4-(N-succinocarboxamide)-5-aminoimidazole <=> 5-amino-1-(5-phospho-D-ribosyl)imidazole-4-carboxamide + fumarate  (system)
   Genes: WP_022498349.1

Genes: WP_014016575.1, WP_054336286.1, WP_054336744.1, WP_022498349.1, WP_014016541.1